# RNA degradation - Francisella philomiragia subsp. philomiragia ATCC 25017
KEGG pathway fph03018
Organism: Francisella philomiragia subsp. philomiragia ATCC 25017 (Prokaryotes > Bacteria > other Gammaproteobacteria > Francisella)
The steps and any description are KEGG's general ones. This genome's genes are matched to them by orthology.
Class: Genetic Information Processing > Folding, sorting and degradation

Genes:
- Fphi_1062: dGTP pyrophosphohydrolase [K08311; EC 3.6.1.-]
- Fphi_1434: ribonuclease E [K08300; EC 3.1.26.12]
- Fphi_0221: Phosphopyruvate hydratase [K01689; EC 4.2.1.11]
- Fphi_1902: Phosphopyruvate hydratase [K01689; EC 4.2.1.11]
- Fphi_0232: Polyribonucleotide nucleotidyltransferase [K00962; EC 2.7.7.8]
- Fphi_1783: ATP-dependent RNA helicase [K11927; EC 5.6.2.7]
- Fphi_1213: Exoribonuclease II [K12573; EC 3.1.13.1]
- Fphi_1446: ATP-dependent RNA helicase, DEAD/DEAH box family [K05592; EC 5.6.2.7]
- Fphi_1851: DEAD-box subfamily ATP-dependent helicase [K05592; EC 5.6.2.7]
- Fphi_1271: transcription termination factor Rho [K03628]
- Fphi_1403: 2-alkenal reductase [K04043]
- Fphi_1099: chaperonin GroEL (HSP60 family) [K04077; EC 5.6.1.7]
- Fphi_1538: host factor I for bacteriophage Q beta replication [K03666]
- Fphi_1203: conserved hypothetical protein [K22468; EC 2.7.4.34]
